One subsystem of Path2Models BMID000000141860, a genome-scale metabolic model of Acidovorax avenae (strain ATCC 19860 / DSM 7227 / JCM 20985 / NCPPB 1011): 4 reactions and 4 genes.
The model assigns no subsystems; reactions are grouped by the KEGG pathway of their KEGG reaction, so a group may be only a fragment of its pathway. Arrows are two-way because the pipeline did not curate directions.

reaction | equation | compartment | EC | gene rule | PMID
phosphoenolpyruvate 2,3-phosphonomutase | H(+) + phosphoenolpyruvate <=> 3-phosphonatopyruvate | intracellular | 5.4.2.9 | aepX | -
Phosphonoacetate phosphonohydrolase | H2O + hydrogen phosphonatoacetate(2-) <=> H(+) + acetate + phosphate | intracellular | 3.11.1.2 | ACAV_RS06685 | -
acetyl-CoA:demethylphosphinothricin N-acetyltransferase | H(+) + CoA + N-acetyl demethylphosphinothricin <=> acetyl-CoA(4-) + demethyl-phosphinothricin | intracellular | 2.3.1.- | ACAV_RS16245 | -
R04249 | (2-aminoethyl)phosphonic acid zwitterion <=> 1-hydroxy-2-aminoethylphosphonic acid | intracellular | 1.1.99.- | ACAV_RS08600 | -

Genes: aepX, ACAV_RS06685, ACAV_RS16245, ACAV_RS08600

Subsystem: Phosphonate and phosphinate metabolism